A KEGG organism pathway
Organism: Bacillus cereus ATCC 14579 (Prokaryotes > Bacteria > Bacilli > Bacillus)
Genes are placed on KEGG's reference pathway by orthology. The organism may not use every step.

Genes:
- BC2740: Protein translocase subunit SecY [K03076]
- BC0115: Protein translocase subunit SecE [K03073]
- BC5131: Protein translocase subunit SecG [K03075]
- BC4405: Protein translocase subunit SecD / Protein translocase subunit SecF [K12257]
- BC4410: Protein translocase subunit YajC [K03210]
- BC5016: 60 kDa inner membrane protein YIDC [K03217]
- BC5488: 60 kDa inner membrane protein YIDC [K03217]
- BC5189: Protein translocase subunit SecA [K03070; EC 7.4.2.8]
- BC3843: Signal recognition particle, subunit Ffh/SRP54 [K03106; EC 3.6.5.4]
- BC3845: Cell division protein ftsY [K03110]
- BC2197: Sec-independent protein translocase protein tatA [K03116]
- BC2198: Sec-independent protein translocase protein tatC [K03118]
- BC0456: Signal peptidase I [K03100; EC 3.4.21.89]
- BC1136: Signal peptidase I [K03100; EC 3.4.21.89]
- BC2621: Signal peptidase I [K03100; EC 3.4.21.89]
- BC3060: Signal peptidase I [K03100; EC 3.4.21.89]
- BC3070: Signal peptidase I [K03100; EC 3.4.21.89]
- BC3837: Signal peptidase I [K03100; EC 3.4.21.89]
- BC3893: Lipoprotein signal peptidase [K03101; EC 3.4.23.36]
- BC1278: Signal peptidase I [K13280; EC 3.4.21.89]

This pathway is Protein export - Bacillus cereus ATCC 14579.
KEGG pathway bce03060
Class: Genetic Information Processing > Folding, sorting and degradation

The protein export is the active transport of proteins from the cytoplasm to the exterior of the cell, or to the periplasmic compartment in Gram-negative bacteria. The sec dependent pathway is the general protein export system that transports newly synthesized proteins into or across the cell membrane. The translocation channel is formed from a conserved trimeric membrane protein complex, called the Sec61/SecY complex. The twin-arginine translocation (Tat) pathway is another protein transport system that transports folded proteins in bacteria, archaea, and chloroplasts. Many Tat systems comprise three functionally different membrane proteins, TatA, TatB, and TatC, but TatA and TatE seem to have overlapping functions, with TatA having by far the more important role.
